One subsystem of Lactobacillus reuteri strain 482_54 (Tjmoutinho/Lactobacillus), a genome-scale metabolic model of Limosilactobacillus reuteri: 15 reactions and 11 genes.
The model file names no subsystems; reactions are grouped by the subsystem or pathway that their identifiers have in BiGG, VMH, KEGG or MetaCyc, so a group may be only a fragment of its pathway.

1. UDPglucose 4-epimerase, EC 5.1.3.2
   UDP-glucose <-> UDP-galactose  (cytosol)
   Genes: 1598_._177_._peg_._510

2. UDP-D-galactopyranose furanomutase, EC 5.4.99.9
   UDP-galactose <-> UDP-D-galacto-1,4-furanose  (cytosol)
   Genes: 1598_._177_._peg_._240 or 1598_._177_._peg_._292

3. UTP:alpha-D-galactose-1-phosphate uridylyltransferase, EC 2.7.7.10
   UTP + D-Galactose 1-phosphate <-> PPi + UDP-galactose  (cytosol)
   Genes: 1598_._177_._peg_._1303

4. D-Galactose 6-phosphate ketol-isomerase, EC 5.3.1.26
   6-Phospho-D-galactose <-> D-Tagatose 6-phosphate  (cytosol)
   Genes: 1598_._177_._peg_._860

5. UTP:D-Tagatose 6-phosphate 1-phosphotransferase, EC 2.7.1.11
   UTP + D-Tagatose 6-phosphate <-> UDP + H+ + D-Tagatose 1,6-biphosphate  (cytosol)
   Genes: 1598_._177_._peg_._2230 or 1598_._177_._peg_._687

6. CTP:D-Tagatose 6-phosphate 1-phosphotransferase, EC 2.7.1.11
   CTP + D-Tagatose 6-phosphate <-> H+ + CDP + D-Tagatose 1,6-biphosphate  (cytosol)
   Genes: 1598_._177_._peg_._2230 or 1598_._177_._peg_._687

7. ATP:D-tagatose-6-phosphate 1-phosphotransferase, EC 2.7.1.11, 2.7.1.144, 2.7.1.56
   ATP + D-Tagatose 6-phosphate <-> ADP + H+ + D-Tagatose 1,6-biphosphate  (cytosol)
   Genes: (1598_._177_._peg_._2230 or 1598_._177_._peg_._687) or 1598_._177_._peg_._1302

8. ITP:D-Tagatose 6-phosphate 1-phosphotransferase, EC 2.7.1.11
   ITP + D-Tagatose 6-phosphate <-> H+ + IDP + D-Tagatose 1,6-biphosphate  (cytosol)
   Genes: 1598_._177_._peg_._2230 or 1598_._177_._peg_._687

9. a-galactosidase (stachyose), EC 3.2.1.22
   H2O + Stachyose -> Galactose + Melitose  (cytosol)
   Genes: 1598_._177_._peg_._1477

10. melibiose galactohydrolase, EC 3.2.1.22
   H2O + Melibiose <-> D-Glucose + Galactose  (cytosol)
   Genes: 1598_._177_._peg_._1477

11. ATP:D-galactose 1-phosphotransferase, EC 2.7.1.6
   ATP + Galactose <-> ADP + H+ + D-Galactose 1-phosphate  (cytosol)
   Genes: 1598_._177_._peg_._1302

12. Raffinose galactohydrolase, EC 3.2.1.22
   H2O + Melitose -> Sucrose + Galactose  (cytosol)
   Genes: 1598_._177_._peg_._1477

13. sucrose glucohydrolase, EC 3.2.1.10, 3.2.1.20, 3.2.1.48
   H2O + Sucrose -> D-Glucose + D-Fructose  (cytosol)
   Genes: 1598_._177_._peg_._1221

14. 2-dehydro-3-deoxy-D-galactonate-6-phosphate D-glyceraldehyde-3-phosphate-lyase (pyruvate-forming), EC 4.1.2.21, 4.1.2.55
   2-Dehydro-3-deoxy-D-galactonate 6-phosphate <-> Pyruvate + Glyceraldehyde3-phosphate  (cytosol)
   Genes: 1598_._177_._peg_._697

15. rxn03838, EC 3.2.1.22
   H2O + Manninotriose -> Galactose + Melibiose  (cytosol)
   Genes: 1598_._177_._peg_._1477

Subsystem: Galactose metabolism